Organism: Saccharomyces cerevisiae S288C
Source: YMDB

Reactions of these enzymes among the pathway's metabolites
1. PA(14:1(11Z)/16:0) + Hydrogen Ion + Cytidine triphosphate => Pyrophosphate + CDP-DG(14:1(11Z)/16:0); enzyme: Phosphatidate cytidylyltransferase (CDS1), Phosphatidate cytidylyltransferase, mitochondrial (TAM41)
2. CDP-DG(14:1(11Z)/16:0) + Glycerol 3-phosphate => PGP(14:1(11Z)/16:0) + Hydrogen Ion + Cytidine monophosphate; enzyme: CDP-diacylglycerol--glycerol-3-phosphate 3-phosphatidyltransferase (PGS1)
3. PGP(14:1(11Z)/16:0) + Water => Phosphate + PG(14:1(11Z)/16:0); enzyme: Phosphatidylglycerophosphatase GEP4, mitochondrial (GEP4)
4. PG(14:1(11Z)/16:0) + CDP-DG(16:1(11Z)/22:1(9Z)) => Cytidine monophosphate + Hydrogen Ion + CL(14:1(11Z)/16:0/16:1(11Z)/22:1(9Z)); enzyme: Cardiolipin synthase (CRD1)
5. CL(14:1(11Z)/16:0/16:1(11Z)/22:1(9Z)) => 1-MLCL(0:0/16:0/16:0/16:0); enzyme: Cld1p (N1P9W4)
6. 2-MLCL(16:0/16:0/16:0/0:0) => CL(14:1(11Z)/16:0/16:1(11Z)/22:1(9Z)); enzyme: Taz1p (N1NWI7)

Proteins
Probable 1-acyl-sn-glycerol-3-phosphate acyltransferase (SLC1, YDL052C, P33333); Glycerol-3-phosphate O-acyltransferase 1 (GPT1, YBL011W, P32784); Glycerol-3-phosphate O-acyltransferase 2 (GPT2, YKR067W, P36148); Lysophospholipid acyltransferase (ALE1, YOR175C, Q08548); CDP-diacylglycerol--glycerol-3-phosphate 3-phosphatidyltransferase (PGS1, YCL004W, P25578); Phosphatidate cytidylyltransferase (CDS1, YBR029C, P38221); Cardiolipin synthase (CRD1, YDL142C, Q07560); Lipase 5 (TGL5, YOR081C, Q12043); Lipase 4 (TGL4, YKR089C, P36165); Phosphatidylglycerophosphatase GEP4, mitochondrial (GEP4, YHR100C, P38812); Taz1p (N1NWI7); Cld1p (N1P9W4); Mitochondrial distribution and morphology protein 35 (MDM35, YKL053C-A, O60200); Mitochondrial distribution and morphology protein 10 (MDM10, YAL010C, P18409); Maintenance of mitochondrial morphology protein 1 (MMM1, YLL006W, P41800); Mitochondrial distribution and morphology protein 34 (MDM34, YGL219C, P53083); Phosphatidate cytidylyltransferase, mitochondrial (TAM41, YGR046W, P53230); Protein UPS1, mitochondrial (UPS1, YLR193C, Q05776); Lysophosphatidic acid:oleoyl-CoA acyltransferase 1 (LOA1, YPR139C, Q06508); Mitochondrial distribution and morphology protein 12 (MDM12, YOL009C, Q92328)

Metabolites
Coenzyme A; Glycerol 3-phosphate; Pyrophosphate; LPA(16:0/0:0); Cytidine triphosphate; Palmityl-CoA; Dihydroxyacetone phosphate; Cytidine monophosphate; NADPH; NADP; hexadec-2-enoyl-CoA; palmitoyl-CoA; hydron; water; phosphate; PA(16:0/16:1(9Z)); CL(14:1(11Z)/16:0/16:1(11Z)/22:1(9Z)); 1-MLCL(0:0/16:0/16:0/16:0); 2-MLCL(16:0/16:0/16:0/0:0); CDP-DG(14:1(11Z)/16:0); CDP-DG(16:1(11Z)/22:1(9Z)); PA(14:1(11Z)/16:0); PGP(14:1(11Z)/16:0); PG(14:1(11Z)/16:0); Glycerone phosphate

Pathway: Cardiolipin Biosynthesis CL(14:1(11Z)/16:0/16:1(11Z)/22:1(9Z)) (PW009991)